Estrogen metabolism in Homo sapiens (part 5 of 7)
Subsystem of ecModel (SysBioChalmers/EnzymeConstrained_humanModels), a genome-scale metabolic model of Homo sapiens. It holds 1503 reactions and 81 genes.

880. (No10)
   2.0276e-07 prot_O14880 [extracellular] + pmet_HMR_2096 [mitochondria] -> 4-hydroxy-17beta-estradiol-2-S-glutathione [mitochondria]
   Genes: MGST3

881. (No11)
   2.0276e-07 prot_P78417 [extracellular] + pmet_HMR_2096 [mitochondria] -> 4-hydroxy-17beta-estradiol-2-S-glutathione [mitochondria]
   Genes: GSTO1

882. (No12)
   2.0276e-07 prot_O60760 [extracellular] + pmet_HMR_2096 [mitochondria] -> 4-hydroxy-17beta-estradiol-2-S-glutathione [mitochondria]
   Genes: HPGDS

883. (No13)
   2.0276e-07 prot_Q03013 [extracellular] + pmet_HMR_2096 [mitochondria] -> 4-hydroxy-17beta-estradiol-2-S-glutathione [mitochondria]
   Genes: GSTM4

884. (No14)
   2.0276e-07 prot_O15217 [extracellular] + pmet_HMR_2096 [mitochondria] -> 4-hydroxy-17beta-estradiol-2-S-glutathione [mitochondria]
   Genes: GSTA4

885. (No15)
   2.0276e-07 prot_Q16772 [extracellular] + pmet_HMR_2096 [mitochondria] -> 4-hydroxy-17beta-estradiol-2-S-glutathione [mitochondria]
   Genes: GSTA3

886. (No16)
   2.0276e-07 prot_Q7RTV2 [extracellular] + pmet_HMR_2096 [mitochondria] -> 4-hydroxy-17beta-estradiol-2-S-glutathione [mitochondria]
   Genes: GSTA5

887. (No17)
   2.0276e-07 prot_Q9Y2Q3 [extracellular] + pmet_HMR_2096 [mitochondria] -> 4-hydroxy-17beta-estradiol-2-S-glutathione [mitochondria]
   Genes: GSTK1

888. (No18)
   2.0276e-07 prot_P28161 [extracellular] + pmet_HMR_2096 [mitochondria] -> 4-hydroxy-17beta-estradiol-2-S-glutathione [mitochondria]
   Genes: GSTM2

889. (No19)
   2.0276e-07 prot_P08263 [extracellular] + pmet_HMR_2096 [mitochondria] -> 4-hydroxy-17beta-estradiol-2-S-glutathione [mitochondria]
   Genes: GSTA1

890. (No20)
   2.0276e-07 prot_P09210 [extracellular] + pmet_HMR_2096 [mitochondria] -> 4-hydroxy-17beta-estradiol-2-S-glutathione [mitochondria]
   Genes: GSTA2

891. (No21)
   2.0276e-07 prot_P30711 [extracellular] + pmet_HMR_2096 [mitochondria] -> 4-hydroxy-17beta-estradiol-2-S-glutathione [mitochondria]
   Genes: GSTT1

892. (No2)
   2.8935e-08 prot_Q9H4Y5 [extracellular] + pmet_HMR_2073 [mitochondria] -> estrone-2,3-quinone [mitochondria] + GSH [mitochondria]
   Genes: GSTO2

893. (No3)
   2.8935e-08 prot_P09211 [extracellular] + pmet_HMR_2073 [mitochondria] -> estrone-2,3-quinone [mitochondria] + GSH [mitochondria]
   Genes: GSTP1

894. (No4)
   2.8935e-08 prot_Q99735 [extracellular] + pmet_HMR_2073 [mitochondria] -> estrone-2,3-quinone [mitochondria] + GSH [mitochondria]
   Genes: MGST2

895. (No5)
   2.8935e-08 prot_O43708 [extracellular] + pmet_HMR_2073 [mitochondria] -> estrone-2,3-quinone [mitochondria] + GSH [mitochondria]
   Genes: GSTZ1

896. (No6)
   2.8935e-08 prot_P0CG30 [extracellular] + pmet_HMR_2073 [mitochondria] -> estrone-2,3-quinone [mitochondria] + GSH [mitochondria]
   Genes: GSTT2B

897. (No7)
   2.8935e-08 prot_P09488 [extracellular] + pmet_HMR_2073 [mitochondria] -> estrone-2,3-quinone [mitochondria] + GSH [mitochondria]
   Genes: GSTM1

898. (No8)
   2.8935e-08 prot_P46439 [extracellular] + pmet_HMR_2073 [mitochondria] -> estrone-2,3-quinone [mitochondria] + GSH [mitochondria]
   Genes: GSTM5

899. (No9)
   2.8935e-08 prot_P21266 [extracellular] + pmet_HMR_2073 [mitochondria] -> estrone-2,3-quinone [mitochondria] + GSH [mitochondria]
   Genes: GSTM3

900. (No10)
   2.8935e-08 prot_O14880 [extracellular] + pmet_HMR_2073 [mitochondria] -> estrone-2,3-quinone [mitochondria] + GSH [mitochondria]
   Genes: MGST3

901. (No11)
   2.8935e-08 prot_P78417 [extracellular] + pmet_HMR_2073 [mitochondria] -> estrone-2,3-quinone [mitochondria] + GSH [mitochondria]
   Genes: GSTO1

902. (No12)
   2.8935e-08 prot_O60760 [extracellular] + pmet_HMR_2073 [mitochondria] -> estrone-2,3-quinone [mitochondria] + GSH [mitochondria]
   Genes: HPGDS

903. (No13)
   2.8935e-08 prot_Q03013 [extracellular] + pmet_HMR_2073 [mitochondria] -> estrone-2,3-quinone [mitochondria] + GSH [mitochondria]
   Genes: GSTM4

904. (No14)
   2.8935e-08 prot_O15217 [extracellular] + pmet_HMR_2073 [mitochondria] -> estrone-2,3-quinone [mitochondria] + GSH [mitochondria]
   Genes: GSTA4

905. (No15)
   2.8935e-08 prot_Q16772 [extracellular] + pmet_HMR_2073 [mitochondria] -> estrone-2,3-quinone [mitochondria] + GSH [mitochondria]
   Genes: GSTA3

906. (No16)
   2.8935e-08 prot_Q7RTV2 [extracellular] + pmet_HMR_2073 [mitochondria] -> estrone-2,3-quinone [mitochondria] + GSH [mitochondria]
   Genes: GSTA5

907. (No17)
   2.8935e-08 prot_Q9Y2Q3 [extracellular] + pmet_HMR_2073 [mitochondria] -> estrone-2,3-quinone [mitochondria] + GSH [mitochondria]
   Genes: GSTK1

908. (No18)
   2.8935e-08 prot_P28161 [extracellular] + pmet_HMR_2073 [mitochondria] -> estrone-2,3-quinone [mitochondria] + GSH [mitochondria]
   Genes: GSTM2

909. (No19)
   2.8935e-08 prot_P08263 [extracellular] + pmet_HMR_2073 [mitochondria] -> estrone-2,3-quinone [mitochondria] + GSH [mitochondria]
   Genes: GSTA1

910. (No20)
   2.8935e-08 prot_P09210 [extracellular] + pmet_HMR_2073 [mitochondria] -> estrone-2,3-quinone [mitochondria] + GSH [mitochondria]
   Genes: GSTA2

911. (No21)
   2.8935e-08 prot_P30711 [extracellular] + pmet_HMR_2073 [mitochondria] -> estrone-2,3-quinone [mitochondria] + GSH [mitochondria]
   Genes: GSTT1

912. (reversible) (No2)
   2.0276e-07 prot_Q9H4Y5 [extracellular] + pmet_HMR_2073_REV [mitochondria] -> 2-hydroxyestrone-4-S-glutathione [mitochondria]
   Genes: GSTO2

913. (reversible) (No3)
   2.0276e-07 prot_P09211 [extracellular] + pmet_HMR_2073_REV [mitochondria] -> 2-hydroxyestrone-4-S-glutathione [mitochondria]
   Genes: GSTP1

914. (reversible) (No4)
   2.0276e-07 prot_Q99735 [extracellular] + pmet_HMR_2073_REV [mitochondria] -> 2-hydroxyestrone-4-S-glutathione [mitochondria]
   Genes: MGST2

915. (reversible) (No5)
   2.0276e-07 prot_O43708 [extracellular] + pmet_HMR_2073_REV [mitochondria] -> 2-hydroxyestrone-4-S-glutathione [mitochondria]
   Genes: GSTZ1

916. (reversible) (No6)
   2.0276e-07 prot_P0CG30 [extracellular] + pmet_HMR_2073_REV [mitochondria] -> 2-hydroxyestrone-4-S-glutathione [mitochondria]
   Genes: GSTT2B

917. (reversible) (No7)
   2.0276e-07 prot_P09488 [extracellular] + pmet_HMR_2073_REV [mitochondria] -> 2-hydroxyestrone-4-S-glutathione [mitochondria]
   Genes: GSTM1

918. (reversible) (No8)
   2.0276e-07 prot_P46439 [extracellular] + pmet_HMR_2073_REV [mitochondria] -> 2-hydroxyestrone-4-S-glutathione [mitochondria]
   Genes: GSTM5

919. (reversible) (No9)
   2.0276e-07 prot_P21266 [extracellular] + pmet_HMR_2073_REV [mitochondria] -> 2-hydroxyestrone-4-S-glutathione [mitochondria]
   Genes: GSTM3

920. (reversible) (No10)
   2.0276e-07 prot_O14880 [extracellular] + pmet_HMR_2073_REV [mitochondria] -> 2-hydroxyestrone-4-S-glutathione [mitochondria]
   Genes: MGST3

921. (reversible) (No11)
   2.0276e-07 prot_P78417 [extracellular] + pmet_HMR_2073_REV [mitochondria] -> 2-hydroxyestrone-4-S-glutathione [mitochondria]
   Genes: GSTO1

922. (reversible) (No12)
   2.0276e-07 prot_O60760 [extracellular] + pmet_HMR_2073_REV [mitochondria] -> 2-hydroxyestrone-4-S-glutathione [mitochondria]
   Genes: HPGDS

923. (reversible) (No13)
   2.0276e-07 prot_Q03013 [extracellular] + pmet_HMR_2073_REV [mitochondria] -> 2-hydroxyestrone-4-S-glutathione [mitochondria]
   Genes: GSTM4

924. (reversible) (No14)
   2.0276e-07 prot_O15217 [extracellular] + pmet_HMR_2073_REV [mitochondria] -> 2-hydroxyestrone-4-S-glutathione [mitochondria]
   Genes: GSTA4

925. (reversible) (No15)
   2.0276e-07 prot_Q16772 [extracellular] + pmet_HMR_2073_REV [mitochondria] -> 2-hydroxyestrone-4-S-glutathione [mitochondria]
   Genes: GSTA3

926. (reversible) (No16)
   2.0276e-07 prot_Q7RTV2 [extracellular] + pmet_HMR_2073_REV [mitochondria] -> 2-hydroxyestrone-4-S-glutathione [mitochondria]
   Genes: GSTA5

927. (reversible) (No17)
   2.0276e-07 prot_Q9Y2Q3 [extracellular] + pmet_HMR_2073_REV [mitochondria] -> 2-hydroxyestrone-4-S-glutathione [mitochondria]
   Genes: GSTK1

928. (reversible) (No18)
   2.0276e-07 prot_P28161 [extracellular] + pmet_HMR_2073_REV [mitochondria] -> 2-hydroxyestrone-4-S-glutathione [mitochondria]
   Genes: GSTM2

929. (reversible) (No19)
   2.0276e-07 prot_P08263 [extracellular] + pmet_HMR_2073_REV [mitochondria] -> 2-hydroxyestrone-4-S-glutathione [mitochondria]
   Genes: GSTA1

930. (reversible) (No20)
   2.0276e-07 prot_P09210 [extracellular] + pmet_HMR_2073_REV [mitochondria] -> 2-hydroxyestrone-4-S-glutathione [mitochondria]
   Genes: GSTA2

931. (reversible) (No21)
   2.0276e-07 prot_P30711 [extracellular] + pmet_HMR_2073_REV [mitochondria] -> 2-hydroxyestrone-4-S-glutathione [mitochondria]
   Genes: GSTT1

932. (No2)
   2.8935e-08 prot_Q9H4Y5 [extracellular] + pmet_HMR_2069 [mitochondria] -> estrone-2,3-quinone [mitochondria] + GSH [mitochondria]
   Genes: GSTO2

933. (No3)
   2.8935e-08 prot_P09211 [extracellular] + pmet_HMR_2069 [mitochondria] -> estrone-2,3-quinone [mitochondria] + GSH [mitochondria]
   Genes: GSTP1

934. (No4)
   2.8935e-08 prot_Q99735 [extracellular] + pmet_HMR_2069 [mitochondria] -> estrone-2,3-quinone [mitochondria] + GSH [mitochondria]
   Genes: MGST2

935. (No5)
   2.8935e-08 prot_O43708 [extracellular] + pmet_HMR_2069 [mitochondria] -> estrone-2,3-quinone [mitochondria] + GSH [mitochondria]
   Genes: GSTZ1

936. (No6)
   2.8935e-08 prot_P0CG30 [extracellular] + pmet_HMR_2069 [mitochondria] -> estrone-2,3-quinone [mitochondria] + GSH [mitochondria]
   Genes: GSTT2B

937. (No7)
   2.8935e-08 prot_P09488 [extracellular] + pmet_HMR_2069 [mitochondria] -> estrone-2,3-quinone [mitochondria] + GSH [mitochondria]
   Genes: GSTM1

938. (No8)
   2.8935e-08 prot_P46439 [extracellular] + pmet_HMR_2069 [mitochondria] -> estrone-2,3-quinone [mitochondria] + GSH [mitochondria]
   Genes: GSTM5

939. (No9)
   2.8935e-08 prot_P21266 [extracellular] + pmet_HMR_2069 [mitochondria] -> estrone-2,3-quinone [mitochondria] + GSH [mitochondria]
   Genes: GSTM3

940. (No10)
   2.8935e-08 prot_O14880 [extracellular] + pmet_HMR_2069 [mitochondria] -> estrone-2,3-quinone [mitochondria] + GSH [mitochondria]
   Genes: MGST3

941. (No11)
   2.8935e-08 prot_P78417 [extracellular] + pmet_HMR_2069 [mitochondria] -> estrone-2,3-quinone [mitochondria] + GSH [mitochondria]
   Genes: GSTO1

942. (No12)
   2.8935e-08 prot_O60760 [extracellular] + pmet_HMR_2069 [mitochondria] -> estrone-2,3-quinone [mitochondria] + GSH [mitochondria]
   Genes: HPGDS

943. (No13)
   2.8935e-08 prot_Q03013 [extracellular] + pmet_HMR_2069 [mitochondria] -> estrone-2,3-quinone [mitochondria] + GSH [mitochondria]
   Genes: GSTM4

944. (No14)
   2.8935e-08 prot_O15217 [extracellular] + pmet_HMR_2069 [mitochondria] -> estrone-2,3-quinone [mitochondria] + GSH [mitochondria]
   Genes: GSTA4

945. (No15)
   2.8935e-08 prot_Q16772 [extracellular] + pmet_HMR_2069 [mitochondria] -> estrone-2,3-quinone [mitochondria] + GSH [mitochondria]
   Genes: GSTA3

946. (No16)
   2.8935e-08 prot_Q7RTV2 [extracellular] + pmet_HMR_2069 [mitochondria] -> estrone-2,3-quinone [mitochondria] + GSH [mitochondria]
   Genes: GSTA5

947. (No17)
   2.8935e-08 prot_Q9Y2Q3 [extracellular] + pmet_HMR_2069 [mitochondria] -> estrone-2,3-quinone [mitochondria] + GSH [mitochondria]
   Genes: GSTK1

948. (No18)
   2.8935e-08 prot_P28161 [extracellular] + pmet_HMR_2069 [mitochondria] -> estrone-2,3-quinone [mitochondria] + GSH [mitochondria]
   Genes: GSTM2

949. (No19)
   2.8935e-08 prot_P08263 [extracellular] + pmet_HMR_2069 [mitochondria] -> estrone-2,3-quinone [mitochondria] + GSH [mitochondria]
   Genes: GSTA1

950. (No20)
   2.8935e-08 prot_P09210 [extracellular] + pmet_HMR_2069 [mitochondria] -> estrone-2,3-quinone [mitochondria] + GSH [mitochondria]
   Genes: GSTA2

951. (No21)
   2.8935e-08 prot_P30711 [extracellular] + pmet_HMR_2069 [mitochondria] -> estrone-2,3-quinone [mitochondria] + GSH [mitochondria]
   Genes: GSTT1

952. (arm)
   2-hydroxyestrone-1-S-glutathione -> pmet_HMR_2070  (endoplasmic reticulum)
   Genes: MGST1 or GSTO2 or GSTP1 or MGST2 or GSTT2 or GSTZ1 or GSTT2B or GSTM1 or GSTM5 or GSTM3 or MGST3 or GSTO1 or HPGDS or GSTM4 or GSTA4 or GSTA3 or GSTA5 or GSTK1 or GSTM2 or GSTA1 or GSTA2 or GSTT1

953. (No1)
   2.8935e-08 prot_P10620 [extracellular] + pmet_HMR_2070 [endoplasmic reticulum] -> estrone-2,3-quinone [endoplasmic reticulum] + GSH [endoplasmic reticulum]
   Genes: MGST1

954. (reversible) (arm)
   estrone-2,3-quinone + GSH -> pmet_HMR_2070_REV  (endoplasmic reticulum)
   Genes: MGST1 or GSTO2 or GSTP1 or MGST2 or GSTT2 or GSTZ1 or GSTT2B or GSTM1 or GSTM5 or GSTM3 or MGST3 or GSTO1 or HPGDS or GSTM4 or GSTA4 or GSTA3 or GSTA5 or GSTK1 or GSTM2 or GSTA1 or GSTA2 or GSTT1

955. (reversible) (No1)
   2.0276e-07 prot_P10620 [extracellular] + pmet_HMR_2070_REV [endoplasmic reticulum] -> 2-hydroxyestrone-1-S-glutathione [endoplasmic reticulum]
   Genes: MGST1

956. (reversible) (No2)
   2.0276e-07 prot_Q9H4Y5 [extracellular] + pmet_HMR_2070_REV [endoplasmic reticulum] -> 2-hydroxyestrone-1-S-glutathione [endoplasmic reticulum]
   Genes: GSTO2

957. (reversible) (No3)
   2.0276e-07 prot_P09211 [extracellular] + pmet_HMR_2070_REV [endoplasmic reticulum] -> 2-hydroxyestrone-1-S-glutathione [endoplasmic reticulum]
   Genes: GSTP1

958. (reversible) (No4)
   2.0276e-07 prot_Q99735 [extracellular] + pmet_HMR_2070_REV [endoplasmic reticulum] -> 2-hydroxyestrone-1-S-glutathione [endoplasmic reticulum]
   Genes: MGST2

959. (reversible) (No5)
   2.0276e-07 prot_O43708 [extracellular] + pmet_HMR_2070_REV [endoplasmic reticulum] -> 2-hydroxyestrone-1-S-glutathione [endoplasmic reticulum]
   Genes: GSTZ1

960. (reversible) (No6)
   2.0276e-07 prot_P0CG30 [extracellular] + pmet_HMR_2070_REV [endoplasmic reticulum] -> 2-hydroxyestrone-1-S-glutathione [endoplasmic reticulum]
   Genes: GSTT2B

961. (reversible) (No7)
   2.0276e-07 prot_P09488 [extracellular] + pmet_HMR_2070_REV [endoplasmic reticulum] -> 2-hydroxyestrone-1-S-glutathione [endoplasmic reticulum]
   Genes: GSTM1

962. (reversible) (No8)
   2.0276e-07 prot_P46439 [extracellular] + pmet_HMR_2070_REV [endoplasmic reticulum] -> 2-hydroxyestrone-1-S-glutathione [endoplasmic reticulum]
   Genes: GSTM5

963. (reversible) (No9)
   2.0276e-07 prot_P21266 [extracellular] + pmet_HMR_2070_REV [endoplasmic reticulum] -> 2-hydroxyestrone-1-S-glutathione [endoplasmic reticulum]
   Genes: GSTM3

964. (reversible) (No10)
   2.0276e-07 prot_O14880 [extracellular] + pmet_HMR_2070_REV [endoplasmic reticulum] -> 2-hydroxyestrone-1-S-glutathione [endoplasmic reticulum]
   Genes: MGST3

965. (reversible) (No11)
   2.0276e-07 prot_P78417 [extracellular] + pmet_HMR_2070_REV [endoplasmic reticulum] -> 2-hydroxyestrone-1-S-glutathione [endoplasmic reticulum]
   Genes: GSTO1

966. (reversible) (No12)
   2.0276e-07 prot_O60760 [extracellular] + pmet_HMR_2070_REV [endoplasmic reticulum] -> 2-hydroxyestrone-1-S-glutathione [endoplasmic reticulum]
   Genes: HPGDS

967. (reversible) (No13)
   2.0276e-07 prot_Q03013 [extracellular] + pmet_HMR_2070_REV [endoplasmic reticulum] -> 2-hydroxyestrone-1-S-glutathione [endoplasmic reticulum]
   Genes: GSTM4

968. (reversible) (No14)
   2.0276e-07 prot_O15217 [extracellular] + pmet_HMR_2070_REV [endoplasmic reticulum] -> 2-hydroxyestrone-1-S-glutathione [endoplasmic reticulum]
   Genes: GSTA4

969. (reversible) (No15)
   2.0276e-07 prot_Q16772 [extracellular] + pmet_HMR_2070_REV [endoplasmic reticulum] -> 2-hydroxyestrone-1-S-glutathione [endoplasmic reticulum]
   Genes: GSTA3

970. (reversible) (No16)
   2.0276e-07 prot_Q7RTV2 [extracellular] + pmet_HMR_2070_REV [endoplasmic reticulum] -> 2-hydroxyestrone-1-S-glutathione [endoplasmic reticulum]
   Genes: GSTA5

971. (reversible) (No17)
   2.0276e-07 prot_Q9Y2Q3 [extracellular] + pmet_HMR_2070_REV [endoplasmic reticulum] -> 2-hydroxyestrone-1-S-glutathione [endoplasmic reticulum]
   Genes: GSTK1

972. (reversible) (No18)
   2.0276e-07 prot_P28161 [extracellular] + pmet_HMR_2070_REV [endoplasmic reticulum] -> 2-hydroxyestrone-1-S-glutathione [endoplasmic reticulum]
   Genes: GSTM2

973. (reversible) (No19)
   2.0276e-07 prot_P08263 [extracellular] + pmet_HMR_2070_REV [endoplasmic reticulum] -> 2-hydroxyestrone-1-S-glutathione [endoplasmic reticulum]
   Genes: GSTA1

974. (reversible) (No20)
   2.0276e-07 prot_P09210 [extracellular] + pmet_HMR_2070_REV [endoplasmic reticulum] -> 2-hydroxyestrone-1-S-glutathione [endoplasmic reticulum]
   Genes: GSTA2

975. (reversible) (No21)
   2.0276e-07 prot_P30711 [extracellular] + pmet_HMR_2070_REV [endoplasmic reticulum] -> 2-hydroxyestrone-1-S-glutathione [endoplasmic reticulum]
   Genes: GSTT1

976. (reversible) (arm)
   estrone-2,3-quinone + GSH -> pmet_HMR_2074_REV  (endoplasmic reticulum)
   Genes: MGST1 or GSTO2 or GSTP1 or MGST2 or GSTT2 or GSTZ1 or GSTT2B or GSTM1 or GSTM5 or GSTM3 or MGST3 or GSTO1 or HPGDS or GSTM4 or GSTA4 or GSTA3 or GSTA5 or GSTK1 or GSTM2 or GSTA1 or GSTA2 or GSTT1

977. (reversible) (No1)
   2.0276e-07 prot_P10620 [extracellular] + pmet_HMR_2074_REV [endoplasmic reticulum] -> 2-hydroxyestrone-4-S-glutathione [endoplasmic reticulum]
   Genes: MGST1

978. (arm)
   2-hydroxyestrone-4-S-glutathione -> pmet_HMR_2074  (endoplasmic reticulum)
   Genes: MGST1 or GSTO2 or GSTP1 or MGST2 or GSTT2 or GSTZ1 or GSTT2B or GSTM1 or GSTM5 or GSTM3 or MGST3 or GSTO1 or HPGDS or GSTM4 or GSTA4 or GSTA3 or GSTA5 or GSTK1 or GSTM2 or GSTA1 or GSTA2 or GSTT1

979. (No1)
   2.8935e-08 prot_P10620 [extracellular] + pmet_HMR_2074 [endoplasmic reticulum] -> estrone-2,3-quinone [endoplasmic reticulum] + GSH [endoplasmic reticulum]
   Genes: MGST1

980. (arm)
   17beta-estradiol-3,4-quinone + GSH -> pmet_HMR_2097  (endoplasmic reticulum)
   Genes: MGST1 or GSTO2 or GSTP1 or MGST2 or GSTT2 or GSTZ1 or GSTT2B or GSTM1 or GSTM5 or GSTM3 or MGST3 or GSTO1 or HPGDS or GSTM4 or GSTA4 or GSTA3 or GSTA5 or GSTK1 or GSTM2 or GSTA1 or GSTA2 or GSTT1

981. (No1)
   2.0276e-07 prot_P10620 [extracellular] + pmet_HMR_2097 [endoplasmic reticulum] -> 4-hydroxy-17beta-estradiol-2-S-glutathione [endoplasmic reticulum]
   Genes: MGST1

982. (reversible) (arm)
   4-hydroxy-17beta-estradiol-2-S-glutathione -> pmet_HMR_2097_REV  (endoplasmic reticulum)
   Genes: MGST1 or GSTO2 or GSTP1 or MGST2 or GSTT2 or GSTZ1 or GSTT2B or GSTM1 or GSTM5 or GSTM3 or MGST3 or GSTO1 or HPGDS or GSTM4 or GSTA4 or GSTA3 or GSTA5 or GSTK1 or GSTM2 or GSTA1 or GSTA2 or GSTT1

983. (reversible) (No1)
   2.8935e-08 prot_P10620 [extracellular] + pmet_HMR_2097_REV [endoplasmic reticulum] -> 17beta-estradiol-3,4-quinone [endoplasmic reticulum] + GSH [endoplasmic reticulum]
   Genes: MGST1

984. (arm)
   17beta-estradiol-2,3-quinone + GSH -> pmet_HMR_2108  (endoplasmic reticulum)
   Genes: MGST1 or GSTO2 or GSTP1 or MGST2 or GSTT2 or GSTZ1 or GSTT2B or GSTM1 or GSTM5 or GSTM3 or MGST3 or GSTO1 or HPGDS or GSTM4 or GSTA4 or GSTA3 or GSTA5 or GSTK1 or GSTM2 or GSTA1 or GSTA2 or GSTT1

985. (No1)
   2.0276e-07 prot_P10620 [extracellular] + pmet_HMR_2108 [endoplasmic reticulum] -> 2-hydroxy-17beta-estradiol-4-S-glutathione [endoplasmic reticulum]
   Genes: MGST1

986. (reversible) (arm)
   2-hydroxy-17beta-estradiol-4-S-glutathione -> pmet_HMR_2108_REV  (endoplasmic reticulum)
   Genes: MGST1 or GSTO2 or GSTP1 or MGST2 or GSTT2 or GSTZ1 or GSTT2B or GSTM1 or GSTM5 or GSTM3 or MGST3 or GSTO1 or HPGDS or GSTM4 or GSTA4 or GSTA3 or GSTA5 or GSTK1 or GSTM2 or GSTA1 or GSTA2 or GSTT1

987. (reversible) (No1)
   2.8935e-08 prot_P10620 [extracellular] + pmet_HMR_2108_REV [endoplasmic reticulum] -> 17beta-estradiol-2,3-quinone [endoplasmic reticulum] + GSH [endoplasmic reticulum]
   Genes: MGST1

988. (arm)
   17beta-estradiol-2,3-quinone + GSH -> pmet_HMR_2112  (endoplasmic reticulum)
   Genes: MGST1 or GSTO2 or GSTP1 or MGST2 or GSTT2 or GSTZ1 or GSTT2B or GSTM1 or GSTM5 or GSTM3 or MGST3 or GSTO1 or HPGDS or GSTM4 or GSTA4 or GSTA3 or GSTA5 or GSTK1 or GSTM2 or GSTA1 or GSTA2 or GSTT1

989. (No1)
   2.0276e-07 prot_P10620 [extracellular] + pmet_HMR_2112 [endoplasmic reticulum] -> 2-hydroxy-17beta-estradiol-1-S-glutathione [endoplasmic reticulum]
   Genes: MGST1

990. (reversible) (arm)
   2-hydroxy-17beta-estradiol-1-S-glutathione -> pmet_HMR_2112_REV  (endoplasmic reticulum)
   Genes: MGST1 or GSTO2 or GSTP1 or MGST2 or GSTT2 or GSTZ1 or GSTT2B or GSTM1 or GSTM5 or GSTM3 or MGST3 or GSTO1 or HPGDS or GSTM4 or GSTA4 or GSTA3 or GSTA5 or GSTK1 or GSTM2 or GSTA1 or GSTA2 or GSTT1

991. (reversible) (No1)
   2.8935e-08 prot_P10620 [extracellular] + pmet_HMR_2112_REV [endoplasmic reticulum] -> 17beta-estradiol-2,3-quinone [endoplasmic reticulum] + GSH [endoplasmic reticulum]
   Genes: MGST1

992. (reversible) (arm)
   estrone-3,4-quinone + GSH -> pmet_HMR_2085_REV  (endoplasmic reticulum)
   Genes: MGST1 or GSTO2 or GSTP1 or MGST2 or GSTT2 or GSTZ1 or GSTT2B or GSTM1 or GSTM5 or GSTM3 or MGST3 or GSTO1 or HPGDS or GSTM4 or GSTA4 or GSTA3 or GSTA5 or GSTK1 or GSTM2 or GSTA1 or GSTA2 or GSTT1

993. (reversible) (No1)
   2.0276e-07 prot_P10620 [extracellular] + pmet_HMR_2085_REV [endoplasmic reticulum] -> 4-hydroxyestrone-2-S-glutathione [endoplasmic reticulum]
   Genes: MGST1

994. (arm)
   4-hydroxyestrone-2-S-glutathione -> pmet_HMR_2085  (endoplasmic reticulum)
   Genes: MGST1 or GSTO2 or GSTP1 or MGST2 or GSTT2 or GSTZ1 or GSTT2B or GSTM1 or GSTM5 or GSTM3 or MGST3 or GSTO1 or HPGDS or GSTM4 or GSTA4 or GSTA3 or GSTA5 or GSTK1 or GSTM2 or GSTA1 or GSTA2 or GSTT1

995. (No1)
   2.8935e-08 prot_P10620 [extracellular] + pmet_HMR_2085 [endoplasmic reticulum] -> estrone-3,4-quinone [endoplasmic reticulum] + GSH [endoplasmic reticulum]
   Genes: MGST1

996. (No2)
   2.8935e-08 prot_Q9H4Y5 [extracellular] + pmet_HMR_2085 [endoplasmic reticulum] -> estrone-3,4-quinone [endoplasmic reticulum] + GSH [endoplasmic reticulum]
   Genes: GSTO2

997. (No3)
   2.8935e-08 prot_P09211 [extracellular] + pmet_HMR_2085 [endoplasmic reticulum] -> estrone-3,4-quinone [endoplasmic reticulum] + GSH [endoplasmic reticulum]
   Genes: GSTP1

998. (No4)
   2.8935e-08 prot_Q99735 [extracellular] + pmet_HMR_2085 [endoplasmic reticulum] -> estrone-3,4-quinone [endoplasmic reticulum] + GSH [endoplasmic reticulum]
   Genes: MGST2

999. (No5)
   2.8935e-08 prot_O43708 [extracellular] + pmet_HMR_2085 [endoplasmic reticulum] -> estrone-3,4-quinone [endoplasmic reticulum] + GSH [endoplasmic reticulum]
   Genes: GSTZ1

1000. (No6)
   2.8935e-08 prot_P0CG30 [extracellular] + pmet_HMR_2085 [endoplasmic reticulum] -> estrone-3,4-quinone [endoplasmic reticulum] + GSH [endoplasmic reticulum]
   Genes: GSTT2B

1001. (No7)
   2.8935e-08 prot_P09488 [extracellular] + pmet_HMR_2085 [endoplasmic reticulum] -> estrone-3,4-quinone [endoplasmic reticulum] + GSH [endoplasmic reticulum]
   Genes: GSTM1

1002. (No8)
   2.8935e-08 prot_P46439 [extracellular] + pmet_HMR_2085 [endoplasmic reticulum] -> estrone-3,4-quinone [endoplasmic reticulum] + GSH [endoplasmic reticulum]
   Genes: GSTM5

1003. (No9)
   2.8935e-08 prot_P21266 [extracellular] + pmet_HMR_2085 [endoplasmic reticulum] -> estrone-3,4-quinone [endoplasmic reticulum] + GSH [endoplasmic reticulum]
   Genes: GSTM3

1004. (No10)
   2.8935e-08 prot_O14880 [extracellular] + pmet_HMR_2085 [endoplasmic reticulum] -> estrone-3,4-quinone [endoplasmic reticulum] + GSH [endoplasmic reticulum]
   Genes: MGST3

1005. (No11)
   2.8935e-08 prot_P78417 [extracellular] + pmet_HMR_2085 [endoplasmic reticulum] -> estrone-3,4-quinone [endoplasmic reticulum] + GSH [endoplasmic reticulum]
   Genes: GSTO1

1006. (No12)
   2.8935e-08 prot_O60760 [extracellular] + pmet_HMR_2085 [endoplasmic reticulum] -> estrone-3,4-quinone [endoplasmic reticulum] + GSH [endoplasmic reticulum]
   Genes: HPGDS

1007. (No13)
   2.8935e-08 prot_Q03013 [extracellular] + pmet_HMR_2085 [endoplasmic reticulum] -> estrone-3,4-quinone [endoplasmic reticulum] + GSH [endoplasmic reticulum]
   Genes: GSTM4

1008. (No14)
   2.8935e-08 prot_O15217 [extracellular] + pmet_HMR_2085 [endoplasmic reticulum] -> estrone-3,4-quinone [endoplasmic reticulum] + GSH [endoplasmic reticulum]
   Genes: GSTA4

1009. (No15)
   2.8935e-08 prot_Q16772 [extracellular] + pmet_HMR_2085 [endoplasmic reticulum] -> estrone-3,4-quinone [endoplasmic reticulum] + GSH [endoplasmic reticulum]
   Genes: GSTA3

1010. (No16)
   2.8935e-08 prot_Q7RTV2 [extracellular] + pmet_HMR_2085 [endoplasmic reticulum] -> estrone-3,4-quinone [endoplasmic reticulum] + GSH [endoplasmic reticulum]
   Genes: GSTA5

1011. (No17)
   2.8935e-08 prot_Q9Y2Q3 [extracellular] + pmet_HMR_2085 [endoplasmic reticulum] -> estrone-3,4-quinone [endoplasmic reticulum] + GSH [endoplasmic reticulum]
   Genes: GSTK1

1012. (No18)
   2.8935e-08 prot_P28161 [extracellular] + pmet_HMR_2085 [endoplasmic reticulum] -> estrone-3,4-quinone [endoplasmic reticulum] + GSH [endoplasmic reticulum]
   Genes: GSTM2

1013. (No19)
   2.8935e-08 prot_P08263 [extracellular] + pmet_HMR_2085 [endoplasmic reticulum] -> estrone-3,4-quinone [endoplasmic reticulum] + GSH [endoplasmic reticulum]
   Genes: GSTA1

1014. (No20)
   2.8935e-08 prot_P09210 [extracellular] + pmet_HMR_2085 [endoplasmic reticulum] -> estrone-3,4-quinone [endoplasmic reticulum] + GSH [endoplasmic reticulum]
   Genes: GSTA2

1015. (No21)
   2.8935e-08 prot_P30711 [extracellular] + pmet_HMR_2085 [endoplasmic reticulum] -> estrone-3,4-quinone [endoplasmic reticulum] + GSH [endoplasmic reticulum]
   Genes: GSTT1

1016. (reversible) (No2)
   2.0276e-07 prot_Q9H4Y5 [extracellular] + pmet_HMR_2085_REV [endoplasmic reticulum] -> 4-hydroxyestrone-2-S-glutathione [endoplasmic reticulum]
   Genes: GSTO2

1017. (reversible) (No3)
   2.0276e-07 prot_P09211 [extracellular] + pmet_HMR_2085_REV [endoplasmic reticulum] -> 4-hydroxyestrone-2-S-glutathione [endoplasmic reticulum]
   Genes: GSTP1

1018. (reversible) (No4)
   2.0276e-07 prot_Q99735 [extracellular] + pmet_HMR_2085_REV [endoplasmic reticulum] -> 4-hydroxyestrone-2-S-glutathione [endoplasmic reticulum]
   Genes: MGST2

1019. (reversible) (No5)
   2.0276e-07 prot_O43708 [extracellular] + pmet_HMR_2085_REV [endoplasmic reticulum] -> 4-hydroxyestrone-2-S-glutathione [endoplasmic reticulum]
   Genes: GSTZ1

1020. (reversible) (No6)
   2.0276e-07 prot_P0CG30 [extracellular] + pmet_HMR_2085_REV [endoplasmic reticulum] -> 4-hydroxyestrone-2-S-glutathione [endoplasmic reticulum]
   Genes: GSTT2B

1021. (reversible) (No7)
   2.0276e-07 prot_P09488 [extracellular] + pmet_HMR_2085_REV [endoplasmic reticulum] -> 4-hydroxyestrone-2-S-glutathione [endoplasmic reticulum]
   Genes: GSTM1

1022. (reversible) (No8)
   2.0276e-07 prot_P46439 [extracellular] + pmet_HMR_2085_REV [endoplasmic reticulum] -> 4-hydroxyestrone-2-S-glutathione [endoplasmic reticulum]
   Genes: GSTM5

1023. (reversible) (No9)
   2.0276e-07 prot_P21266 [extracellular] + pmet_HMR_2085_REV [endoplasmic reticulum] -> 4-hydroxyestrone-2-S-glutathione [endoplasmic reticulum]
   Genes: GSTM3

1024. (reversible) (No10)
   2.0276e-07 prot_O14880 [extracellular] + pmet_HMR_2085_REV [endoplasmic reticulum] -> 4-hydroxyestrone-2-S-glutathione [endoplasmic reticulum]
   Genes: MGST3

1025. (reversible) (No11)
   2.0276e-07 prot_P78417 [extracellular] + pmet_HMR_2085_REV [endoplasmic reticulum] -> 4-hydroxyestrone-2-S-glutathione [endoplasmic reticulum]
   Genes: GSTO1

1026. (reversible) (No12)
   2.0276e-07 prot_O60760 [extracellular] + pmet_HMR_2085_REV [endoplasmic reticulum] -> 4-hydroxyestrone-2-S-glutathione [endoplasmic reticulum]
   Genes: HPGDS

1027. (reversible) (No13)
   2.0276e-07 prot_Q03013 [extracellular] + pmet_HMR_2085_REV [endoplasmic reticulum] -> 4-hydroxyestrone-2-S-glutathione [endoplasmic reticulum]
   Genes: GSTM4

1028. (reversible) (No14)
   2.0276e-07 prot_O15217 [extracellular] + pmet_HMR_2085_REV [endoplasmic reticulum] -> 4-hydroxyestrone-2-S-glutathione [endoplasmic reticulum]
   Genes: GSTA4

1029. (reversible) (No15)
   2.0276e-07 prot_Q16772 [extracellular] + pmet_HMR_2085_REV [endoplasmic reticulum] -> 4-hydroxyestrone-2-S-glutathione [endoplasmic reticulum]
   Genes: GSTA3

1030. (reversible) (No16)
   2.0276e-07 prot_Q7RTV2 [extracellular] + pmet_HMR_2085_REV [endoplasmic reticulum] -> 4-hydroxyestrone-2-S-glutathione [endoplasmic reticulum]
   Genes: GSTA5

1031. (reversible) (No17)
   2.0276e-07 prot_Q9Y2Q3 [extracellular] + pmet_HMR_2085_REV [endoplasmic reticulum] -> 4-hydroxyestrone-2-S-glutathione [endoplasmic reticulum]
   Genes: GSTK1

1032. (reversible) (No18)
   2.0276e-07 prot_P28161 [extracellular] + pmet_HMR_2085_REV [endoplasmic reticulum] -> 4-hydroxyestrone-2-S-glutathione [endoplasmic reticulum]
   Genes: GSTM2

1033. (reversible) (No19)
   2.0276e-07 prot_P08263 [extracellular] + pmet_HMR_2085_REV [endoplasmic reticulum] -> 4-hydroxyestrone-2-S-glutathione [endoplasmic reticulum]
   Genes: GSTA1

1034. (reversible) (No20)
   2.0276e-07 prot_P09210 [extracellular] + pmet_HMR_2085_REV [endoplasmic reticulum] -> 4-hydroxyestrone-2-S-glutathione [endoplasmic reticulum]
   Genes: GSTA2

1035. (reversible) (No21)
   2.0276e-07 prot_P30711 [extracellular] + pmet_HMR_2085_REV [endoplasmic reticulum] -> 4-hydroxyestrone-2-S-glutathione [endoplasmic reticulum]
   Genes: GSTT1

1036. (reversible) (No2)
   2.8935e-08 prot_Q9H4Y5 [extracellular] + pmet_HMR_2112_REV [endoplasmic reticulum] -> 17beta-estradiol-2,3-quinone [endoplasmic reticulum] + GSH [endoplasmic reticulum]
   Genes: GSTO2

1037. (reversible) (No3)
   2.8935e-08 prot_P09211 [extracellular] + pmet_HMR_2112_REV [endoplasmic reticulum] -> 17beta-estradiol-2,3-quinone [endoplasmic reticulum] + GSH [endoplasmic reticulum]
   Genes: GSTP1

1038. (reversible) (No4)
   2.8935e-08 prot_Q99735 [extracellular] + pmet_HMR_2112_REV [endoplasmic reticulum] -> 17beta-estradiol-2,3-quinone [endoplasmic reticulum] + GSH [endoplasmic reticulum]
   Genes: MGST2

1039. (reversible) (No5)
   2.8935e-08 prot_O43708 [extracellular] + pmet_HMR_2112_REV [endoplasmic reticulum] -> 17beta-estradiol-2,3-quinone [endoplasmic reticulum] + GSH [endoplasmic reticulum]
   Genes: GSTZ1

1040. (reversible) (No6)
   2.8935e-08 prot_P0CG30 [extracellular] + pmet_HMR_2112_REV [endoplasmic reticulum] -> 17beta-estradiol-2,3-quinone [endoplasmic reticulum] + GSH [endoplasmic reticulum]
   Genes: GSTT2B

1041. (reversible) (No7)
   2.8935e-08 prot_P09488 [extracellular] + pmet_HMR_2112_REV [endoplasmic reticulum] -> 17beta-estradiol-2,3-quinone [endoplasmic reticulum] + GSH [endoplasmic reticulum]
   Genes: GSTM1

1042. (reversible) (No8)
   2.8935e-08 prot_P46439 [extracellular] + pmet_HMR_2112_REV [endoplasmic reticulum] -> 17beta-estradiol-2,3-quinone [endoplasmic reticulum] + GSH [endoplasmic reticulum]
   Genes: GSTM5

1043. (reversible) (No9)
   2.8935e-08 prot_P21266 [extracellular] + pmet_HMR_2112_REV [endoplasmic reticulum] -> 17beta-estradiol-2,3-quinone [endoplasmic reticulum] + GSH [endoplasmic reticulum]
   Genes: GSTM3

1044. (reversible) (No10)
   2.8935e-08 prot_O14880 [extracellular] + pmet_HMR_2112_REV [endoplasmic reticulum] -> 17beta-estradiol-2,3-quinone [endoplasmic reticulum] + GSH [endoplasmic reticulum]
   Genes: MGST3

1045. (reversible) (No11)
   2.8935e-08 prot_P78417 [extracellular] + pmet_HMR_2112_REV [endoplasmic reticulum] -> 17beta-estradiol-2,3-quinone [endoplasmic reticulum] + GSH [endoplasmic reticulum]
   Genes: GSTO1

1046. (reversible) (No12)
   2.8935e-08 prot_O60760 [extracellular] + pmet_HMR_2112_REV [endoplasmic reticulum] -> 17beta-estradiol-2,3-quinone [endoplasmic reticulum] + GSH [endoplasmic reticulum]
   Genes: HPGDS

1047. (reversible) (No13)
   2.8935e-08 prot_Q03013 [extracellular] + pmet_HMR_2112_REV [endoplasmic reticulum] -> 17beta-estradiol-2,3-quinone [endoplasmic reticulum] + GSH [endoplasmic reticulum]
   Genes: GSTM4

1048. (reversible) (No14)
   2.8935e-08 prot_O15217 [extracellular] + pmet_HMR_2112_REV [endoplasmic reticulum] -> 17beta-estradiol-2,3-quinone [endoplasmic reticulum] + GSH [endoplasmic reticulum]
   Genes: GSTA4

1049. (reversible) (No15)
   2.8935e-08 prot_Q16772 [extracellular] + pmet_HMR_2112_REV [endoplasmic reticulum] -> 17beta-estradiol-2,3-quinone [endoplasmic reticulum] + GSH [endoplasmic reticulum]
   Genes: GSTA3

1050. (reversible) (No16)
   2.8935e-08 prot_Q7RTV2 [extracellular] + pmet_HMR_2112_REV [endoplasmic reticulum] -> 17beta-estradiol-2,3-quinone [endoplasmic reticulum] + GSH [endoplasmic reticulum]
   Genes: GSTA5

1051. (reversible) (No17)
   2.8935e-08 prot_Q9Y2Q3 [extracellular] + pmet_HMR_2112_REV [endoplasmic reticulum] -> 17beta-estradiol-2,3-quinone [endoplasmic reticulum] + GSH [endoplasmic reticulum]
   Genes: GSTK1

1052. (reversible) (No18)
   2.8935e-08 prot_P28161 [extracellular] + pmet_HMR_2112_REV [endoplasmic reticulum] -> 17beta-estradiol-2,3-quinone [endoplasmic reticulum] + GSH [endoplasmic reticulum]
   Genes: GSTM2

1053. (reversible) (No19)
   2.8935e-08 prot_P08263 [extracellular] + pmet_HMR_2112_REV [endoplasmic reticulum] -> 17beta-estradiol-2,3-quinone [endoplasmic reticulum] + GSH [endoplasmic reticulum]
   Genes: GSTA1

1054. (reversible) (No20)
   2.8935e-08 prot_P09210 [extracellular] + pmet_HMR_2112_REV [endoplasmic reticulum] -> 17beta-estradiol-2,3-quinone [endoplasmic reticulum] + GSH [endoplasmic reticulum]
   Genes: GSTA2

1055. (reversible) (No21)
   2.8935e-08 prot_P30711 [extracellular] + pmet_HMR_2112_REV [endoplasmic reticulum] -> 17beta-estradiol-2,3-quinone [endoplasmic reticulum] + GSH [endoplasmic reticulum]
   Genes: GSTT1

1056. (No2)
   2.0276e-07 prot_Q9H4Y5 [extracellular] + pmet_HMR_2112 [endoplasmic reticulum] -> 2-hydroxy-17beta-estradiol-1-S-glutathione [endoplasmic reticulum]
   Genes: GSTO2

1057. (No3)
   2.0276e-07 prot_P09211 [extracellular] + pmet_HMR_2112 [endoplasmic reticulum] -> 2-hydroxy-17beta-estradiol-1-S-glutathione [endoplasmic reticulum]
   Genes: GSTP1

1058. (No4)
   2.0276e-07 prot_Q99735 [extracellular] + pmet_HMR_2112 [endoplasmic reticulum] -> 2-hydroxy-17beta-estradiol-1-S-glutathione [endoplasmic reticulum]
   Genes: MGST2

1059. (No5)
   2.0276e-07 prot_O43708 [extracellular] + pmet_HMR_2112 [endoplasmic reticulum] -> 2-hydroxy-17beta-estradiol-1-S-glutathione [endoplasmic reticulum]
   Genes: GSTZ1

1060. (No6)
   2.0276e-07 prot_P0CG30 [extracellular] + pmet_HMR_2112 [endoplasmic reticulum] -> 2-hydroxy-17beta-estradiol-1-S-glutathione [endoplasmic reticulum]
   Genes: GSTT2B

1061. (No7)
   2.0276e-07 prot_P09488 [extracellular] + pmet_HMR_2112 [endoplasmic reticulum] -> 2-hydroxy-17beta-estradiol-1-S-glutathione [endoplasmic reticulum]
   Genes: GSTM1

1062. (No8)
   2.0276e-07 prot_P46439 [extracellular] + pmet_HMR_2112 [endoplasmic reticulum] -> 2-hydroxy-17beta-estradiol-1-S-glutathione [endoplasmic reticulum]
   Genes: GSTM5

1063. (No9)
   2.0276e-07 prot_P21266 [extracellular] + pmet_HMR_2112 [endoplasmic reticulum] -> 2-hydroxy-17beta-estradiol-1-S-glutathione [endoplasmic reticulum]
   Genes: GSTM3

1064. (No10)
   2.0276e-07 prot_O14880 [extracellular] + pmet_HMR_2112 [endoplasmic reticulum] -> 2-hydroxy-17beta-estradiol-1-S-glutathione [endoplasmic reticulum]
   Genes: MGST3

1065. (No11)
   2.0276e-07 prot_P78417 [extracellular] + pmet_HMR_2112 [endoplasmic reticulum] -> 2-hydroxy-17beta-estradiol-1-S-glutathione [endoplasmic reticulum]
   Genes: GSTO1

1066. (No12)
   2.0276e-07 prot_O60760 [extracellular] + pmet_HMR_2112 [endoplasmic reticulum] -> 2-hydroxy-17beta-estradiol-1-S-glutathione [endoplasmic reticulum]
   Genes: HPGDS

1067. (No13)
   2.0276e-07 prot_Q03013 [extracellular] + pmet_HMR_2112 [endoplasmic reticulum] -> 2-hydroxy-17beta-estradiol-1-S-glutathione [endoplasmic reticulum]
   Genes: GSTM4

1068. (No14)
   2.0276e-07 prot_O15217 [extracellular] + pmet_HMR_2112 [endoplasmic reticulum] -> 2-hydroxy-17beta-estradiol-1-S-glutathione [endoplasmic reticulum]
   Genes: GSTA4

1069. (No15)
   2.0276e-07 prot_Q16772 [extracellular] + pmet_HMR_2112 [endoplasmic reticulum] -> 2-hydroxy-17beta-estradiol-1-S-glutathione [endoplasmic reticulum]
   Genes: GSTA3

1070. (No16)
   2.0276e-07 prot_Q7RTV2 [extracellular] + pmet_HMR_2112 [endoplasmic reticulum] -> 2-hydroxy-17beta-estradiol-1-S-glutathione [endoplasmic reticulum]
   Genes: GSTA5

1071. (No17)
   2.0276e-07 prot_Q9Y2Q3 [extracellular] + pmet_HMR_2112 [endoplasmic reticulum] -> 2-hydroxy-17beta-estradiol-1-S-glutathione [endoplasmic reticulum]
   Genes: GSTK1

1072. (No18)
   2.0276e-07 prot_P28161 [extracellular] + pmet_HMR_2112 [endoplasmic reticulum] -> 2-hydroxy-17beta-estradiol-1-S-glutathione [endoplasmic reticulum]
   Genes: GSTM2

1073. (No19)
   2.0276e-07 prot_P08263 [extracellular] + pmet_HMR_2112 [endoplasmic reticulum] -> 2-hydroxy-17beta-estradiol-1-S-glutathione [endoplasmic reticulum]
   Genes: GSTA1

1074. (No20)
   2.0276e-07 prot_P09210 [extracellular] + pmet_HMR_2112 [endoplasmic reticulum] -> 2-hydroxy-17beta-estradiol-1-S-glutathione [endoplasmic reticulum]
   Genes: GSTA2

1075. (No21)
   2.0276e-07 prot_P30711 [extracellular] + pmet_HMR_2112 [endoplasmic reticulum] -> 2-hydroxy-17beta-estradiol-1-S-glutathione [endoplasmic reticulum]
   Genes: GSTT1

1076. (reversible) (No2)
   2.8935e-08 prot_Q9H4Y5 [extracellular] + pmet_HMR_2108_REV [endoplasmic reticulum] -> 17beta-estradiol-2,3-quinone [endoplasmic reticulum] + GSH [endoplasmic reticulum]
   Genes: GSTO2

1077. (reversible) (No3)
   2.8935e-08 prot_P09211 [extracellular] + pmet_HMR_2108_REV [endoplasmic reticulum] -> 17beta-estradiol-2,3-quinone [endoplasmic reticulum] + GSH [endoplasmic reticulum]
   Genes: GSTP1

1078. (reversible) (No4)
   2.8935e-08 prot_Q99735 [extracellular] + pmet_HMR_2108_REV [endoplasmic reticulum] -> 17beta-estradiol-2,3-quinone [endoplasmic reticulum] + GSH [endoplasmic reticulum]
   Genes: MGST2

1079. (reversible) (No5)
   2.8935e-08 prot_O43708 [extracellular] + pmet_HMR_2108_REV [endoplasmic reticulum] -> 17beta-estradiol-2,3-quinone [endoplasmic reticulum] + GSH [endoplasmic reticulum]
   Genes: GSTZ1

1080. (reversible) (No6)
   2.8935e-08 prot_P0CG30 [extracellular] + pmet_HMR_2108_REV [endoplasmic reticulum] -> 17beta-estradiol-2,3-quinone [endoplasmic reticulum] + GSH [endoplasmic reticulum]
   Genes: GSTT2B